Lysine degradation in Pseudomonas putida KT2440
Subsystem of Pseudomonas_putida_KT2440_SEED_model (Fxe/biomodels), a genome-scale metabolic model of Pseudomonas putida KT2440. It holds 16 reactions and 25 genes.
The model file names no subsystems; reactions are grouped by the subsystem or pathway that their identifiers have in BiGG, VMH, KEGG or MetaCyc, so a group may be only a fragment of its pathway.

1. glutarate-semialdehyde:NAD+ oxidoreductase (rxn01729_c0), EC 1.2.1.20
   H2O + NAD + 5-Oxopentanoate => NADH + 2 H+ + Glutarate  (cytosol_0)
   Genes: PP_0213

2. 6-Amino-2-oxohexanoate cyclation (rxn02916_c0)
   2-Oxo-6-aminocaproate => H2O + H+ + delta1-Piperideine-2-carboxylate  (cytosol_0)
   Genes: unknown gene

3. L-Pipecolate:NADP+ 2-oxidoreductase (rxn01579_c0), EC 1.5.1.1, 1.5.1.21
   NADP + L-Pipecolate <=> NADPH + 2 H+ + delta1-Piperideine-2-carboxylate  (cytosol_0)
   Genes: NP_745727.1 or PP_3591

4. L-Pipecolate:NAD+ 2-oxidoreductase (rxn01578_c0), EC 1.5.1.1, 1.5.1.21
   NAD + L-Pipecolate <=> NADH + 2 H+ + delta1-Piperideine-2-carboxylate  (cytosol_0)
   Genes: PP_3591 or NP_745727.1

5. L-Pipecolate:oxygen 1,6-oxidoreductase (rxn01580_c0), EC 1.5.3.7
   O2 + L-Pipecolate => H2O2 + H+ + delta1-Piperideine-6-L-carboxylate  (cytosol_0)
   Genes: PP_5257

6. Butanoyl-CoA:(acceptor) 2,3-oxidoreductase (rxn00868_c0), EC 1.3.1.44, 1.3.8.1
   NADH + H+ + Crotonyl-CoA => NAD + Butyryl-CoA  (cytosol_0)
   Genes: PP_2216 or PP_3638 or PP_2039 or PP_3725 or PP_3226 or PP_1893 or PP_3492

7. rxn06515 (rxn06515_c0), EC 2.1.1.43, 2.1.1.59, 2.1.1.60
   S-Adenosyl-L-methionine + Protein lysine <=> S-Adenosyl-homocysteine + H+ + Protein N6-methyl-L-lysine  (cytosol_0)
   Genes: PP_1765

8. S-Adenosyl-L-methionine:cytochrome-c-L-lysine N6-methyltransferase (rxn06805_c0), EC 2.1.1.43, 2.1.1.59, 2.1.1.60
   S-Adenosyl-L-methionine + Protein N6,N6-dimethyl-L-lysine <=> S-Adenosyl-homocysteine + Protein N6,N6,N6-trimethyl-L-lysine  (cytosol_0)
   Genes: PP_1765

9. S-Adenosyl-L-methionine:cytochrome-c-L-lysine N6-methyltransferase (rxn06804_c0), EC 2.1.1.43, 2.1.1.59, 2.1.1.60
   S-Adenosyl-L-methionine + Protein N6-methyl-L-lysine <=> S-Adenosyl-homocysteine + H+ + Protein N6,N6-dimethyl-L-lysine  (cytosol_0)
   Genes: PP_1765

10. N2 D 1 carboxylethyl L lysine NADP plus oxidoreductase L lysine forming (rxn00314_c0), EC 1.5.1.16
   H2O + NADP + Lysopine <=> NADPH + Pyruvate + L-Lysine + H+  (cytosol_0)
   Genes: PP_3778 or PP_5095 or NP_745908.1 or NP_747196.1

11. L lysine carboxy lyase cadaverine forming (rxn00322_c0), EC 4.1.1.18
   L-Lysine + H+ => CO2 + Cadaverine  (cytosol_0)
   Genes: PP_4140

12. L-Lysine:oxygen 2-oxidoreductase (decarboxylating) (rxn00312_c0), EC 1.13.12.2
   O2 + L-Lysine => H2O + CO2 + 5-Aminopentanamide  (cytosol_0)
   Genes: PP_0383 or NP_742550.1

13. 5-Aminopentanamide amidohydrolase (rxn01630_c0), EC 3.5.1.30
   H2O + 5-Aminopentanamide => NH3 + 5-Aminopentanoate  (cytosol_0)
   Genes: (PP_0382 or NP_742549.1) or (PP_0382 or NP_742549.1)

14. lysine racemase (rxn00320_c0), EC 5.1.1.5, 5.1.1.9
   L-Lysine <=> D-Lysine  (cytosol_0)
   Genes: PP_2136 or PP_2047

15. D-2,6-Diaminohexanoic acid 5,6-aminomutase (rxn02045_c0), EC 5.4.3.4
   D-Lysine <=> 2,5-Diaminohexanoate  (cytosol_0)
   Genes: NP_746889.1

16. N6-(L-1,3-Dicarboxypropyl)-L-lysine:NAD+ oxidoreductase (rxn01662_c0), EC 1.5.1.9
   H2O + NAD + Saccharopine <=> NADH + L-Glutamate + H+ + 2-Aminoadipate 6-semialdehyde  (cytosol_0)
   Genes: NP_745072.1

Genes: PP_4140, PP_0213, NP_745727.1, PP_3591, PP_5257, PP_2216, PP_3638, PP_2039, PP_3725, PP_3226, PP_1893, PP_3492, PP_0383, NP_742550.1, PP_1765, PP_0382, NP_742549.1, NP_746889.1, PP_2136, PP_2047, PP_3778, PP_5095, NP_745908.1, NP_747196.1, NP_745072.1